A KEGG organism pathway
Organism: Escherichia coli O26:H11 11368 (EHEC) (Prokaryotes > Bacteria > Enterobacteria > Escherichia)
Projected from a reference pathway through KEGG orthologs, so not all of it need apply to this organism.

Reaction sequence 1:
1. Acetyl-CoA + Oxaloacetate <=> Citrate. Citrate + CoA <=> Acetyl-CoA + H2O + Oxaloacetate (R00351, EC 2.3.3.1, 2.3.3.5). Catalysed by citrate synthase: gltA (ECO26_0781); 2-methylcitrate synthase: prpC (ECO26_0370).
2. Citrate <=> cis-Aconitate. Citrate <=> cis-Aconitate + H2O (R01325, EC 4.2.1.3). Catalysed by aconitate hydratase 2 / 2-methylisocitrate dehydratase: acnB (ECO26_0120); aconitate hydratase A / 2-methylisocitrate dehydratase: acnA (ECO26_1842).
3. cis-Aconitate <=> Isocitrate. Isocitrate <=> cis-Aconitate + H2O (R01900, EC 4.2.1.3). Catalysed by aconitate hydratase 2 / 2-methylisocitrate dehydratase: acnB; aconitate hydratase A / 2-methylisocitrate dehydratase: acnA.
4. Isocitrate => Glyoxylate. Isocitrate <=> Succinate + Glyoxylate (R00479, EC 4.1.3.1). Catalysed by isocitrate/methylisocitrate lyase: aceA (ECO26_5119).
5. Acetyl-CoA + Glyoxylate <=> (S)-Malate. (S)-Malate + CoA <=> Acetyl-CoA + H2O + Glyoxylate (R00472, EC 2.3.3.9). Catalysed by malate synthase: glcB (ECO26_4076), aceB (ECO26_5118).
6. (S)-Malate <=> Oxaloacetate. (S)-Malate + NAD+ <=> Oxaloacetate + NADH + H+ (R00342, EC 1.1.1.37). Catalysed by malate dehydrogenase: mdh (ECO26_4335).

Further reactions:
  Acetyl-CoA => Acetoacetyl-CoA. 2 Acetyl-CoA <=> CoA + Acetoacetyl-CoA (R00238, EC 2.3.1.9). Catalysed by acetyl-CoA C-acetyltransferase: yqeF (ECO26_3917).
  (R)-Methylmalonyl-CoA <=> Succinyl-CoA (R00833, EC 5.4.99.2). Catalysed by methylmalonyl-CoA mutase: yliK (ECO26_4004).
  2-Phosphoglycolate => Glycolate. 2-Phosphoglycolate + H2O <=> Glycolate + Orthophosphate (R01334, EC 3.1.3.18). Catalysed by phosphoglycolate phosphatase: gph (ECO26_4473).
  Glycolate + Oxygen <=> Glyoxylate + Hydrogen peroxide (R00475, EC 1.1.3.15). Catalysed by glycolate dehydrogenase FAD-linked subunit: glcD (ECO26_4080); glycolate dehydrogenase FAD-binding subunit: glcE (ECO26_4079); glycolate dehydrogenase iron-sulfur subunit: glcF (ECO26_4078).
  Hydrogen peroxide => Oxygen. 2 Hydrogen peroxide <=> Oxygen + 2 H2O (R00009, EC 1.11.1.6). Catalysed by catalase: katE (ECO26_2506).
  Glycine => L-Serine. 5,10-Methylenetetrahydrofolate + Glycine + H2O <=> Tetrahydrofolate + L-Serine (R00945, EC 2.1.2.1). Catalysed by glycine hydroxymethyltransferase: glyA (ECO26_3598).
  Hydroxypyruvate => D-Glycerate. D-Glycerate + NAD+ <=> Hydroxypyruvate + NADH + H+ (R01388, EC 1.1.1.81). Catalysed by glyoxylate/hydroxypyruvate/2-ketogluconate reductase: tiaE (ECO26_5048); glyoxylate/hydroxypyruvate reductase: ycdW (ECO26_1366).
  Hydroxypyruvate => D-Glycerate. D-Glycerate + NADP+ <=> Hydroxypyruvate + NADPH + H+ (R01392, EC 1.1.1.79, 1.1.1.81). Catalysed by glyoxylate/hydroxypyruvate/2-ketogluconate reductase: tiaE; glyoxylate/hydroxypyruvate reductase: ycdW.
  Glycine => Ammonia. Glycine + Tetrahydrofolate + NAD+ <=> 5,10-Methylenetetrahydrofolate + Ammonia + CO2 + NADH + H+ (R01221, EC 1.4.1.27). Catalysed by glycine cleavage system P protein (glycine dehydrogenase): gcvP (ECO26_3992); dihydrolipoyl dehydrogenase: lpd (ECO26_0118); glycine cleavage system T protein (aminomethyltransferase): gcvT (ECO26_3994); glycine cleavage system H protein: gcvH (ECO26_3993).
  Glyoxylate => 2-Hydroxy-3-oxopropanoate. 2 Glyoxylate <=> 2-Hydroxy-3-oxopropanoate + CO2 (R00013, EC 4.1.1.47). Catalysed by tartronate-semialdehyde synthase: gcl (ECO26_0540).
  Formate <=> CO2. Formate + NAD+ <=> H+ + CO2 + NADH (R00519, EC 1.17.1.9). Catalysed by formate dehydrogenase major subunit: fdoG (ECO26_4692); formate dehydrogenase iron-sulfur subunit: fdoH (ECO26_4693); formate dehydrogenase subunit gamma: fdoI (ECO26_4694).
  Oxalyl-CoA => Formyl-CoA. Oxalyl-CoA <=> Formyl-CoA + CO2 (R01908, EC 4.1.1.8). Catalysed by oxalyl-CoA decarboxylase: oxc (ECO26_3433).
  Formyl-CoA => Oxalyl-CoA + Formate. Formyl-CoA + Oxalate <=> Formate + Oxalyl-CoA (R07290, EC 2.8.3.16). Catalysed by formyl-CoA transferase: frc (ECO26_3434).
  Glycolaldehyde <=> Glycolate. Glycolaldehyde + NAD+ + H2O <=> Glycolate + NADH + H+ (R01333, EC 1.2.1.21). Catalysed by lactaldehyde dehydrogenase / glycolaldehyde dehydrogenase: aldA (ECO26_2014).
  Glycolate <=> Glyoxylate. Glycolate + NADP+ <=> Glyoxylate + NADPH + H+ (R00465, EC 1.1.1.79). Catalysed by glyoxylate/hydroxypyruvate/2-ketogluconate reductase: tiaE; glyoxylate/hydroxypyruvate reductase: ycdW.
  Glycolate => Glyoxylate. Glycolate + Acceptor <=> Glyoxylate + Reduced acceptor (R00476, EC 1.1.99.14). Catalysed by glycolate dehydrogenase FAD-linked subunit: glcD; glycolate dehydrogenase FAD-binding subunit: glcE; glycolate dehydrogenase iron-sulfur subunit: glcF.
  L-Glutamate => L-Glutamine. ATP + L-Glutamate + Ammonia <=> ADP + Orthophosphate + L-Glutamine (R00253, EC 6.3.1.2). Catalysed by glutamine synthetase: glnA (ECO26_4720).
  Hydroxypyruvate <=> 2-Hydroxy-3-oxopropanoate (R01394, EC 5.3.1.22). Catalysed by hydroxypyruvate isomerase: hyi (ECO26_0541).
  D-Glycerate <=> 2-Hydroxy-3-oxopropanoate. D-Glycerate + NAD+ <=> 2-Hydroxy-3-oxopropanoate + NADH + H+ (R01745, EC 1.1.1.60). Catalysed by 2-hydroxy-3-oxopropionate reductase: glxR (ECO26_0542), garR (ECO26_4228).
  D-Glycerate <=> 2-Hydroxy-3-oxopropanoate. D-Glycerate + NADP+ <=> 2-Hydroxy-3-oxopropanoate + NADPH + H+ (R01747, EC 1.1.1.60). Catalysed by 2-hydroxy-3-oxopropionate reductase: glxR, garR.
  D-Glycerate => 2-Phospho-D-glycerate. D-Glycerate + ATP <=> 2-Phospho-D-glycerate + ADP (R08572, EC 2.7.1.165). Catalysed by glycerate 2-kinase: glxK (ECO26_0547), garK (ECO26_4227).
  Acetate => Acetyl-CoA. ATP + Acetate + CoA <=> AMP + Diphosphate + Acetyl-CoA (R00235, EC 6.2.1.1). Catalysed by acetyl-CoA synthetase: acs (ECO26_5187).
  (R,R)-Tartaric acid <=> Oxaloacetate. (R,R)-Tartaric acid <=> Oxaloacetate + H2O (R00339, EC 4.2.1.32). Catalysed by L(+)-tartrate dehydratase alpha subunit: ttdA (ECO26_4163); L(+)-tartrate dehydratase beta subunit: ttdB (ECO26_4164).
  4-Hydroxy-2-oxoglutarate <=> Pyruvate + Glyoxylate (R00470, EC 4.1.3.42). Catalysed by 2-dehydro-3-deoxyphosphogluconate aldolase / (4S)-4-hydroxy-2-oxoglutarate aldolase: eda (ECO26_2688).
  N-Formylderivatives => Formate. 10-Formyltetrahydrofolate + H2O <=> Formate + Tetrahydrofolate (R00944, EC 3.5.1.10). Catalysed by formyltetrahydrofolate deformylase: purU (ECO26_1744).
  Ethylene glycol <=> Glycolaldehyde. Ethylene glycol + NAD+ <=> Glycolaldehyde + NADH + H+ (R01781, EC 1.1.1.77). Catalysed by lactaldehyde reductase: fucO (ECO26_3869).
  meso-Tartaric acid <=> 2-Hydroxy-3-oxosuccinate. meso-Tartaric acid + NAD+ <=> 2-Hydroxy-3-oxosuccinate + NADH + H+ (R02545, EC 1.1.1.93). Catalysed by tartrate dehydrogenase/decarboxylase / D-malate dehydrogenase: yeaU (ECO26_2569).
  (R,R)-Tartaric acid <=> 2-Hydroxy-3-oxosuccinate. (R,R)-Tartaric acid + NAD+ <=> 2-Hydroxy-3-oxosuccinate + NADH + H+ (R06180, EC 1.1.1.93). Catalysed by tartrate dehydrogenase/decarboxylase / D-malate dehydrogenase: yeaU.

Name of this pathway: Glyoxylate and dicarboxylate metabolism - Escherichia coli O26:H11 11368 (EHEC)
KEGG pathway eoj00630
Class: Metabolism > Carbohydrate metabolism

Modules complete in this genome:
  Glyoxylate cycle (M00012)
  Glycine cleavage system (M00621)
